B_longum_subsp_infantis (cdanielmachado/carveme_paper): Valine, leucine, and isoleucine metabolism
Organism: an organism or community that the file does not name
15 reactions and 11 genes.
The model file names no subsystems; reactions are grouped by the subsystem or pathway that their identifiers have in BiGG, VMH, KEGG or MetaCyc, so a group may be only a fragment of its pathway.

1. Acetolactate synthase, EC 2.2.1.6
   H+ + 2 Pyruvate -> (S)-2-Acetolactate + CO2  (cytosol)
   Genes: BAJ67999_1 and BAJ68000_1

2. Ketol-acid reductoisomerase (2,3-dihydroxy-3-methylbutanoate), EC 1.1.1.86
   (R)-2,3-Dihydroxy-3-methylbutanoate + Nicotinamide adenine dinucleotide phosphate <-> (S)-2-Acetolactate + H+ + Nicotinamide adenine dinucleotide phosphate - reduced  (cytosol)
   Genes: BAJ67728_1 or BAJ67733_1

3. Dihydroxy-acid dehydratase (2,3-dihydroxy-3-methylbutanoate), EC 4.2.1.9
   (R)-2,3-Dihydroxy-3-methylbutanoate -> 3-Methyl-2-oxobutanoate + H2O  (cytosol)
   Genes: BAJ69788_1

4. 2-isopropylmalate synthase, EC 2.3.3.13
   3-Methyl-2-oxobutanoate + Acetyl-CoA + H2O -> 3-Carboxy-3-hydroxy-4-methylpentanoate + Coenzyme A + H+  (cytosol)
   Genes: BAJ67767_1

5. 2-isopropylmalate hydratase, EC 4.2.1.33
   2-Isopropylmaleate + H2O <-> 3-Carboxy-3-hydroxy-4-methylpentanoate  (cytosol)
   Genes: BAJ69976_1 and BAJ69977_1

6. Valine transaminase, EC 2.6.1.6
   2-Oxoglutarate + L-Valine <-> 3-Methyl-2-oxobutanoate + L-Glutamate  (cytosol)
   Genes: BAJ69211_1

7. Isoleucine transaminase, EC 2.6.1.42
   2-Oxoglutarate + L-Isoleucine <-> (S)-3-Methyl-2-oxopentanoate + L-Glutamate  (cytosol)
   Genes: BAJ69211_1

8. Leucine transaminase, EC 2.6.1.67
   2-Oxoglutarate + L-Leucine <-> 4-Methyl-2-oxopentanoate + L-Glutamate  (cytosol)
   Genes: BAJ69211_1

9. 3-isopropylmalate dehydrogenase, EC 1.1.1.85
   3-Carboxy-2-hydroxy-4-methylpentanoate + Nicotinamide adenine dinucleotide -> 3-Carboxy-4-methyl-2-oxopentanoate + H+ + Nicotinamide adenine dinucleotide - reduced  (cytosol)
   Genes: BAJ69724_1

10. 2-Oxo-4-methyl-3-carboxypentanoate decarboxylation, EC 1.1.1.85
   3-Carboxy-4-methyl-2-oxopentanoate + H+ -> 4-Methyl-2-oxopentanoate + CO2  (cytosol)
   Genes: none (spontaneous)

11. 3-isopropylmalate dehydratase, EC 4.2.1.33
   3-Carboxy-2-hydroxy-4-methylpentanoate <-> 2-Isopropylmaleate + H2O  (cytosol)
   Genes: BAJ69976_1 and BAJ69977_1

12. L-threonine deaminase, EC 4.3.1.19
   L-Threonine -> 2-Oxobutanoate + Ammonium  (cytosol)
   Genes: BAJ70102_1

13. 2-aceto-2-hydroxybutanoate synthase, EC 2.2.1.6
   2-Oxobutanoate + H+ + Pyruvate -> (S)-2-Aceto-2-hydroxybutanoate + CO2  (cytosol)

14. Ketol-acid reductoisomerase (2-Acetolactate), EC 1.1.1.86
   (S)-2-Aceto-2-hydroxybutanoate + H+ + Nicotinamide adenine dinucleotide phosphate - reduced <-> (R)-2,3-Dihydroxy-3-methylpentanoate + Nicotinamide adenine dinucleotide phosphate  (cytosol)
   Genes: BAJ67728_1 or BAJ67733_1

15. Dihydroxy-acid dehydratase (2,3-dihydroxy-3-methylpentanoate), EC 4.2.1.9
   (R)-2,3-Dihydroxy-3-methylpentanoate -> (S)-3-Methyl-2-oxopentanoate + H2O  (cytosol)
   Genes: BAJ69788_1